Amino Sugar and Nucleotide Sugar Metabolism III (SMP0451086)

Organism: Prevotella shahii DSM 15611 = JCM 12083
Category: Metabolite Pathway / Metabolic
Propagated by homology from SMP0000914

Description
The synthesis of amino sugars and nucleotide sugars starts with the phosphorylation of N-Acetylmuramic acid (MurNac) through its transport from the periplasmic space to the cytoplasm. Once in the cytoplasm, MurNac and water undergo a reversible reaction catalyzed by N-acetylmuramic acid 6-phosphate etherase, producing a D-lactic acid and N-Acetyl-D-Glucosamine 6-phosphate. This latter compound can also be introduced into the cytoplasm through a phosphorylating PTS permase in the inner membrane that allows for the transport of N-Acetyl-D-glucosamine from the periplasmic space. N-Acetyl-D-Glucosamine 6-phosphate can also be obtained from chitin dependent reactions. Chitin is hydrated through a bifunctional chitinase to produce chitobiose. This in turn gets hydrated by a beta-hexosaminidase to produce N-acetyl-D-glucosamine. The latter undergoes an atp dependent phosphorylation leading to the production of N-Acetyl-D-Glucosamine 6-phosphate. N-Acetyl-D-Glucosamine 6-phosphate is then be deacetylated in order to produce Glucosamine 6-phosphate through a N-acetylglucosamine-6-phosphate deacetylase. This compound can either be isomerized or deaminated into Beta-D-fructofuranose 6-phosphate through a glucosamine-fructose-6-phosphate aminotransferase and a glucosamine-6-phosphate deaminase respectively. Glucosamine 6-phosphate undergoes a reversible reaction to glucosamine 1 phosphate through a phosphoglucosamine mutase. This compound is then acetylated through a bifunctional protein glmU to produce a N-Acetyl glucosamine 1-phosphate. N-Acetyl glucosamine 1-phosphate enters the nucleotide sugar synthesis by reacting with UTP and hydrogen ion through a bifunctional protein glmU releasing pyrophosphate and a Uridine diphosphate-N-acetylglucosamine.This compound can either be isomerized into a UDP-N-acetyl-D-mannosamine or undergo a reaction with phosphoenolpyruvic acid through UDP-N-acetylglucosamine 1-carboxyvinyltransferase releasing a phosphate and a UDP-N-Acetyl-alpha-D-glucosamine-enolpyruvate. UDP-N-acetyl-D-mannosamine undergoes a NAD dependent dehydrogenation through a UDP-N-acetyl-D-mannosamine dehydrogenase, releasing NADH, a hydrogen ion and a UDP-N-Acetyl-alpha-D-mannosaminuronate, This compound is then used in the production of enterobacterial common antigens. UDP-N-Acetyl-alpha-D-glucosamine-enolpyruvate is reduced through a NADPH dependent UDP-N-acetylenolpyruvoylglucosamine reductase, releasing a NADP and a UDP-N-acetyl-alpha-D-muramate. This compound is involved in the D-glutamine and D-glutamate metabolism.